NAD Metabolism in Sporobacter termitidis DSM 10068
Subsystem of EMBL GEMs Sporobacter termitidis DSM 10068, a genome-scale metabolic model of Sporobacter termitidis DSM 10068. It holds 3 reactions and 2 genes.
The model file names no subsystems; reactions are grouped by the subsystem or pathway that their identifiers have in BiGG, VMH, KEGG or MetaCyc, so a group may be only a fragment of its pathway.

- ATP + Deamino-NAD+ + L-Glutamine + H2O → AMP + L-Glutamate + H+ + NAD+ + Diphosphate in the cytosol. Nicotinate-mononucleotide adenylyltransferase (EC 6.3.5.1), encoded by WP_073082053.1.
- H2O + NMN → Phosphate + N Ribosylnicotinamide C11H15N2O5 in the cytosol. Nicotinamide ribonucleotide phosphohydrolase (EC 3.1.3.5), no gene assigned.
- Phosphate + N Ribosylnicotinamide C11H15N2O5 ⇌ H+ + Nicotinamide + Alpha-D-Ribose 1-phosphate in the cytosol. Purine nucleoside phosphorylase (EC 2.4.2.1), encoded by WP_073075759.1.

Genes: WP_073082053.1, WP_073075759.1